One subsystem of Lactobacillus paracasei subsp. tolerans DSM 20258 (Tjmoutinho/Lactobacillus), a genome-scale metabolic model of Lacticaseibacillus paracasei subsp. tolerans DSM 20258: 3 reactions and 3 genes.
The model file names no subsystems; reactions are grouped by the subsystem or pathway that their identifiers have in BiGG, VMH, KEGG or MetaCyc, so a group may be only a fragment of its pathway.

- H2O + N-Acetyl-beta-alanine ⇌ Acetate + beta-Alanine in the cytosol. N-Acetyl-beta-alanine amidohydrolase (EC 3.5.1.21), encoded by 1423830_._3_._peg_._2656.
- NADH + 2 H+ + beta-Alanine ⇌ H2O + NAD + 3-Aminopropanal in the cytosol. 3-aminopropanal:NAD+ oxidoreductase (EC 1.2.1.-, 1.2.1.19, 1.2.1.3), encoded by 1423830_._3_._peg_._2244.
- beta-Alanyl-CoA ⇌ NH3 + Acrylyl-CoA in the cytosol. beta-alanyl-CoA ammonia-lyase (acryloyl-CoA-forming) (EC 4.3.1.6), encoded by 1423830_._3_._peg_._1231.

Subsystem: beta-Alanine metabolism